One subsystem of Escherichia coli 042 (maitevs/proyecto_redes), a genome-scale metabolic model of Escherichia coli 042: 25 reactions and 27 genes.
The model file names no subsystems; reactions are grouped by the subsystem or pathway that their identifiers have in BiGG, VMH, KEGG or MetaCyc, so a group may be only a fragment of its pathway.

1. Acyl-CoA dehydrogenase (Isobutiryl-CoA), EC 1.3.99.2
   2 Isobutylyrl-CoA + O2 -> 2 2-Methylprop-2-enoyl-CoA + 2 H2O  (cytosol)
   Genes: EC042_RS01290

2. 3-isopropylmalate dehydrogenase (EC 1.1.1.85)
   3-Carboxy-2-hydroxy-4-methylpentanoate + NAD+ <-> 3-Carboxy-4-methyl-2-oxopentanoate + H+ + NADH  (cytosol)
   Genes: 216592_3_84_peg

3. 2-Oxo-4-methyl-3-carboxypentanoate decarboxylation, EC 1.1.1.85
   3-Carboxy-4-methyl-2-oxopentanoate + H+ -> 4-methyl-2-oxopentanoate + CO2  (cytosol)

4. Leucine Transaminase, EC 2.6.1.42, 2.6.1.6, 2.6.1.67
   2-Oxoglutarate + L-leucine <-> 4-methyl-2-oxopentanoate + L-glutamate  (cytosol)
   Genes: 216592_3_4299_18_peg

5. Isoleucine Transaminase, EC 2.6.1.42
   2-Oxoglutarate + L-isoleucine <-> 3-methyl-2-oxopentanoate + L-glutamate  (cytosol)
   Genes: 216592_3_4299_18_peg

6. Valine Transaminase, EC 2.6.1.42, 2.6.1.6
   2-Oxoglutarate + L-valine <-> 3-methyl-2-oxobutanoate + L-glutamate  (cytosol)
   Genes: 216592_3_4299_18_peg

7. 3-methyl-2-oxobutanoate synthase
   3-Carboxy-3-hydroxy-4-methylpentanoate + CoA + H+ <-> 3-methyl-2-oxobutanoate + Acetyl-CoA + H2O  (cytosol)
   Genes: 216592_3_85_peg

8. Valine-pyruvate aminotransferase, reversible, EC 2.6.1.66
   Pyruvate + L-valine <-> 3-methyl-2-oxobutanoate + L-alanine  (cytosol)
   Genes: 216592_3_4029_peg

9. 3-isopropylmalate dehydratase, EC 4.2.1.33
   3-Carboxy-2-hydroxy-4-methylpentanoate <-> 2-Isopropylmaleate + H2O  (cytosol)
   Genes: 216592_3_82_16_peg or 216592_3_83_15_peg

10. 2-isopropylmalate hydratase, EC 4.2.1.33
   2-Isopropylmaleate + H2O <-> 3-Carboxy-3-hydroxy-4-methylpentanoate  (cytosol)
   Genes: 216592_3_82_16_peg or 216592_3_83_15_peg

11. Ketol-acid reductoisomerase (2,3-dihydroxy-3-methylbutanoate), EC 1.1.1.383, 1.1.1.86
   (R)-2,3-Dihydroxy-3-methylbutanoate + NADP+ <-> (S)-2-Acetolactate + H+ + NADPH  (cytosol)
   Genes: 216592_3_4303_peg

12. (S)-2-Acetolactate isomerase
   (S)-2-Acetolactate <-> 2-Oxo-3-hydroxyisovalerate  (cytosol)
   Genes: 216592_3_4303_peg

13. Ketol-acid reductoisomerase (2,3-dihydroxy-3-methylbutanoate)
   (R)-2,3-Dihydroxy-3-methylbutanoate + NADP+ <-> 2-Oxo-3-hydroxyisovalerate + H+ + NADPH  (cytosol)
   Genes: 216592_3_4303_peg

14. Dihydroxy-acid dehydratase (2,3-dihydroxy-3-methylbutanoate), EC 4.2.1.9
   (R)-2,3-Dihydroxy-3-methylbutanoate -> 3-methyl-2-oxobutanoate + H2O  (cytosol)
   Genes: 216592_3_4300_peg

15. L-Threonine Deaminase, EC 4.3.1.19
   L-threonine -> 2-Oxobutanoate + Ammonium  (cytosol)
   Genes: 216592_3_3543_2_peg or 216592_3_4301_3_peg

16. (S)-2-Aceto-2-hydroxybutanoate pyruvate-lyase (carboxylating)
   2-Oxobutanoate + Hydroxy ethyl Thiamin diphosphate <-> (S)-2-Aceto-2-hydroxybutanoate + Thiamine diphosphate  (cytosol)
   Genes: 216592_3_4178_7_peg or 216592_3_4179_6_peg or 216592_3_4297_6_peg or 216592_3_4298_7_peg or 216592_3_4945_7_peg or 216592_3_88_6_peg or 216592_3_89_7_peg

17. (S)-2-Aceto-2-hydroxybutanoate isomerase
   (S)-2-Aceto-2-hydroxybutanoate <-> (R)-3-Hydroxy-3-methyl-2-oxopentanoate  (cytosol)
   Genes: EC042_RS22100 or WP_000024951.1 or EC042_RS22100 or WP_000024951.1

18. (R)-2,3-Dihydroxy-3-methylpentanoate:NADP+ oxidoreductase
   (R)-2,3-Dihydroxy-3-methylpentanoate + NADP+ <-> (R)-3-Hydroxy-3-methyl-2-oxopentanoate + H+ + NADPH  (cytosol)
   Genes: WP_000024951.1 or EC042_RS22100 or EC042_RS22100 or WP_000024951.1

19. Ketol-acid reductoisomerase (2-Acetolactate), EC 1.1.1.86
   (S)-2-Aceto-2-hydroxybutanoate + H+ + NADPH <-> (R)-2,3-Dihydroxy-3-methylpentanoate + NADP+  (cytosol)
   Genes: 216592_3_4303_peg

20. Dihydroxy-acid dehydratase (2,3-dihydroxy-3-methylpentanoate), EC 4.2.1.9
   (R)-2,3-Dihydroxy-3-methylpentanoate -> 3-methyl-2-oxopentanoate + H2O  (cytosol)
   Genes: 216592_3_4300_peg

21. Lipoamide synthase
   S-Acetyldihydrolipoamide + Thiamine diphosphate -> Hydroxy ethyl Thiamin diphosphate + Lipoamide  (cytosol)
   Genes: EC042_RS00625

22. 2-aceto-2-hydroxybutanoate synthase, EC 2.2.1.6
   2-Oxobutanoate + H+ + Pyruvate -> (S)-2-Aceto-2-hydroxybutanoate + CO2  (cytosol)
   Genes: WP_001387298.1 or WP_000751630.1 or WP_000168423.1

23. Acetolactate synthase, EC 2.2.1.6
   H+ + 2 Pyruvate -> (S)-2-Acetolactate + CO2  (cytosol)
   Genes: WP_001387298.1 or WP_000168423.1 or WP_000751630.1

24. (2R,3S)-2-methylmalyl-CoA hydro-lyase (2-methylfumaryl-CoA-forming)
   L-erythro-3-Methylmalyl-CoA <-> H2O + Mesaconyl-CoA  (cytosol)
   Genes: EC042_RS13800 or EC042_RS22490

25. (2S)-alpha-Leucine 2,3-aminomutase
   L-leucine <-> (3R)-beta-Leucine  (cytosol)
   Genes: EC042_RS13435

Subsystem: Valine, leucine, and isoleucine metabolism